Phycisphaera-mikurensis (paromita98/RECONSTRUCTION-OF-GENOME-SCALE-METABOLIC-MODEL): purine deoxyribonucleosides degradation I
Organism: Phycisphaera mikurensis
11 reactions.

reaction | equation | compartment | EC | gene rule | PMID
rxn01138_c0: Adenosine:phosphate alpha-D-ribosyltransferase | Phosphate + Adenosine <-> Adenine + Ribose 1-phosphate | cytosol | 2.4.2.1 | - | -
rxn01859_c0: Deoxyadenosine:orthophosphate ribosyltransferase | Phosphate + Deoxyadenosine <-> Adenine + deoxyribose-1-phosphate | cytosol | 2.4.2.1 | - | -
rxn01446_c0: Deoxyguanosine:orthophosphate ribosyltransferase | Phosphate + Deoxyguanosine <-> Guanine + deoxyribose-1-phosphate | cytosol | 2.4.2.1 | - | -
rxn01548_c0: guanosine:phosphate alpha-D-ribosyltransferase | Phosphate + Guanosine <-> Ribose 1-phosphate + Guanine | cytosol | 2.4.2.1 | - | -
rxn01358_c0: inosine:phosphate alpha-D-ribosyltransferase | Phosphate + Inosine <-> Ribose 1-phosphate + HYXN | cytosol | 2.4.2.1 | - | -
rxn01985_c0: Deoxyinosine:orthophosphate ribosyltransferase | Phosphate + Deoxyinosine <-> HYXN + deoxyribose-1-phosphate | cytosol | 2.4.2.1 | - | -
rxn01799_c0: deoxyuridine:orthophosphate 2-deoxy-D-ribosyltransferase | Phosphate + Deoxyuridine <-> Uracil + deoxyribose-1-phosphate | cytosol | 2.4.2.1 | - | -
rxn01684_c0: purine-nucleoside:phosphate ribosyltransferase | Phosphate + Nebularine <-> Ribose 1-phosphate + Purine | cytosol | 2.4.2.1 | - | -
rxn01646_c0: N-Ribosylnicotinamide:orthophosphate ribosyltransferase | Phosphate + N-Ribosylnicotinamide -> H+ + Ribose 1-phosphate + Nicotinamide | cytosol | 2.4.2.1 | - | -
rxn01647_c0: Nicotinate D-ribonucleoside:orthophosphate ribosyltransferase | Phosphate + Nicotinate D-ribonucleoside -> H+ + Ribose 1-phosphate + Niacin | cytosol | 2.4.2.1 | - | -
rxn01649_c0: Xanthosine:orthophosphate ribosyltransferase | Phosphate + Xanthosine -> Ribose 1-phosphate + XAN | cytosol | 2.4.2.1 | - | -